gmx (ericamanga/SoybeanSeedModel): Reactions with no subsystem (part 13 of 16)
Organism: an organism or community that the file does not name
2664 reactions and 6118 genes.

2000. RXN-11151 (RXN_11151_c)
   H+ + NADPH + aldehydo-D-galacturonate -> NADP+ + aldehydo-L-galactonate  (cytosol)

2001. galactonolactonase (RXN_11152_c)
   H+ + aldehydo-L-galactonate -> H2O + L-galactono-1,4-lactone  (cytosol)

2002. anol synthase (RXN_11264_c)
   NADPH + coumaryl acetate -> NADP+ + Acetate + trans-anol  (cytosol)

2003. trans-anol O-methyltransferase (RXN_9312_c)
   S-adenosyl-L-methionine + trans-anol -> H+ + S-adenosyl-L-homocysteine + t-anethole  (cytosol)
   Genes: GLYMA.07G048800

2004. RXN-11388 (RXN_11388_NADP_c)
   H+ + NADPH + oxygen + gibberellin A9 -> NADP+ + H2O + 16alpha;, 17-epoxy gibberellin A9  (cytosol)
   Genes: GLYMA.18G218600 or GLYMA.11G201300 or GLYMA.03G106600 or GLYMA.18G218400

2005. RXN-11388 (RXN_11388_NAD_c)
   H+ + NADH + oxygen + gibberellin A9 -> NAD + H2O + 16alpha;, 17-epoxy gibberellin A9  (cytosol)
   Genes: GLYMA.18G218600 or GLYMA.11G201300 or GLYMA.03G106600 or GLYMA.18G218400

2006. 8-oxo-dGTP diphosphatase (RXN_11396_c)
   H2O + 8-oxo-dGTP -> H+ + diphosphate + 8-oxo-dGMP  (cytosol)
   Genes: GLYMA.02G131100 or GLYMA.02G118300 or GLYMA.01G090900 or GLYMA.U037000 or GLYMA.02G130900 or GLYMA.12G075000 or GLYMA.02G118100

2007. RXN-11397 (RXN_11397_c)
   H2O + 8-oxo-GTP -> H+ + diphosphate + 8-oxo-GMP  (cytosol)
   Genes: GLYMA.02G131100 or GLYMA.02G118300 or GLYMA.01G090900 or GLYMA.U037000 or GLYMA.02G130900 or GLYMA.02G118100

2008. RXN-11400 (RXN_11400_c)
   7,9,9'-cis-neurosporene -> 9'-cis-neurosporene  (cytosol)
   Genes: GLYMA.02G188200

2009. RXN-11412 (RXN_11412_c)
   H+ + NADPH + oxygen + (Z)-phenylacetaldehyde oxime -> NADP+ + 2 H2O + phenylacetonitrile oxide  (cytosol)
   Genes: GLYMA.04G189500 or GLYMA.U013600 or GLYMA.03G030800 or GLYMA.03G030300 or GLYMA.03G031400 or GLYMA.03G030600 or GLYMA.01G078300 or GLYMA.U013700 or GLYMA.03G030900 or GLYMA.03G031200 or GLYMA.03G031000 or GLYMA.03G029900 or GLYMA.17G255900 or GLYMA.18G100500 or GLYMA.03G030400 or GLYMA.03G030100

2010. RXN_11414_c
   H+ + NADPH + oxygen + 3-METHYLTHIOPROPANALDOXIME_c -> NADP+ + 2 H2O + CPD-12389_c  (cytosol)

2011. RXN_11415_c
   H+ + NADPH + oxygen + CPDQT-341_c -> NADP+ + 2 H2O + CPD-12392_c  (cytosol)

2012. RXN_11416_c
   NADP+ + CPDQT-343_c -> H+ + NADPH + CPD-12395_c  (cytosol)

2013. RXN_11417_c
   H+ + NADPH + oxygen + CPDQT-405_c -> NADP+ + 2 H2O + CPD-12398_c  (cytosol)

2014. RXN_11418_c
   H+ + NADPH + oxygen + CPDQT-350_c -> NADP+ + 2 H2O + CPD-12401_c  (cytosol)

2015. RXN_11419_c
   H+ + NADPH + oxygen + CPDQT-262_c -> NADP+ + 2 H2O + CPD-12404_c  (cytosol)

2016. RXN-11428 (RXN_11428_c)
   H2O + phenylacetohydroximoyl-glutathione -> L-glutamate + phenylacetohydroximoyl-cysteinylglycine  (cytosol)
   Genes: GLYMA.13G255900 or GLYMA.08G066900 or GLYMA.07G183100 or GLYMA.17G070700

2017. RXN-11505 (RXN_11505_c)
   diphosphate + UDP-D-glucose -> H+ + UTP + glucose-1-phosphate  (cytosol)
   Genes: GLYMA.04G245100 or GLYMA.06G118100

2018. 2.7.7.11-RXN (2_7_7_11_RXN_c)
   H+ + alpha;-D-xylose 1-phosphate + UTP -> diphosphate + UDP-alpha;-D-xylose  (cytosol)
   Genes: GLYMA.06G118100 or GLYMA.04G245100

2019. 2.7.7.44-RXN (2_7_7_44_RXN_c)
   H+ + UTP + alpha;-D-glucuronate 1-phosphate -> diphosphate + UDP-alpha;-D-glucuronate  (cytosol)
   Genes: GLYMA.06G118100 or GLYMA.06G242400 or GLYMA.04G245100

2020. RXN-14060 (RXN_14060_c)
   UDP-alpha;-D-glucuronate + wogonin -> H+ + UDP + wogonin 7-O-beta;-D-glucuronate  (cytosol)

2021. RXN-7770 (RXN_7770_c)
   H+ + UDP-alpha;-D-glucuronate -> CO2 + UDP-D-apiose  (cytosol)
   Genes: GLYMA.13G320500 or GLYMA.11G184400 or GLYMA.U025400 or GLYMA.12G084100 or GLYMA.12G180300 or GLYMA.12G087900 or GLYMA.11G190200

2022. soyasapogenol B glucuronosyltransferase (RXN_8086_c)
   UDP-alpha;-D-glucuronate + soyasapogenol B -> H+ + UDP + soyasapogenol B-3-O-beta;-glucuronide  (cytosol)

2023. UDP-GLUCURONATE-4-EPIMERASE-RXN (UDP_GLUCURONATE_4_EPIMERASE_RXN_c)
   UDP-alpha;-D-glucuronate -> UDP-alpha;-D-galacturonate  (cytosol)
   Genes: GLYMA.02G208000 or GLYMA.18G002200 or GLYMA.17G069600 or GLYMA.08G109100 or GLYMA.03G027300 or GLYMA.17G134300 or GLYMA.01G139500 or GLYMA.09G232900 or GLYMA.05G052100 or GLYMA.05G152300 or GLYMA.11G254900

2024. UDP-GLUCURONATE-DECARBOXYLASE-RXN (UDP_GLUCURONATE_DECARBOXYLASE_RXN_c)
   H+ + UDP-alpha;-D-glucuronate -> CO2 + UDP-alpha;-D-xylose  (cytosol)
   Genes: GLYMA.17G027300 or GLYMA.U025400 or GLYMA.11G184400 or GLYMA.13G320500 or GLYMA.13G334500 or GLYMA.15G040000 or GLYMA.11G190200 or GLYMA.12G084100 or GLYMA.03G214700 or GLYMA.10G045800 or GLYMA.11G141300 or GLYMA.10G018400 or GLYMA.07G246600 or GLYMA.12G064600 or GLYMA.12G143400 or GLYMA.12G087900 or GLYMA.02G018000 or GLYMA.11G141200 or GLYMA.13G133800 or GLYMA.19G211300 or GLYMA.12G180300 or GLYMA.12G064700

2025. NAG1P-URIDYLTRANS-RXN (NAG1P_URIDYLTRANS_RXN_c)
   H+ + UTP + N-acetyl-alpha;-D-glucosamine 1-phosphate -> diphosphate + UDP-N-acetyl-alpha;-D-glucosamine  (cytosol)
   Genes: GLYMA.12G133100 or GLYMA.09G113700 or GLYMA.10G114200 or GLYMA.08G086700 or GLYMA.05G132100

2026. RXN-12979 (RXN_12979_c)
   ATP + UDP-N-acetyl-alpha;-D-glucosamine -> H+ + ADP + UDP-N-acetyl-alpha;-D-glucosamine 3'-phosphate  (cytosol)
   Genes: GLYMA.02G140600 or GLYMA.19G161900 or GLYMA.10G033500 or GLYMA.03G159900

2027. RXN-13122 (RXN_13122_c)
   UDP-N-acetyl-alpha;-D-glucosamine + 2-deoxystreptamine -> H+ + UDP + 2'-N-acetylparomamine  (cytosol)
   Genes: GLYMA.13G339400

2028. RXN-8976 (RXN_8976_c)
   UDP-N-acetyl-alpha;-D-glucosamine + undecaprenyl-diphospho-N-acetylmuramoyl-L-alanyl-gamma;-D-glutamyl-L-lysyl- D-alanyl-D-alanine -> H+ + UDP + ditrans,octacis-undecaprenyldiphospho-N-acetyl-(N-acetylglucosaminyl)muramoyl-L-alanyl-gamma;-D-glutamyl-L-lysyl-D-alanyl-D-alanine  (cytosol)
   Genes: GLYMA.05G242000 or GLYMA.08G049500

2029. UDPNACETYLGLUCOSAMACYLTRANS-RXN (UDPNACETYLGLUCOSAMACYLTRANS_RXN_c)
   UDP-N-acetyl-alpha;-D-glucosamine + an (3R)-3-hydroxymyristoyl-[acp] -> a holo-[acyl-carrier protein] + UDP-3-O-[(3R)-3-hydroxymyristoyl]-N-acetyl-alpha;-D-glucosamine  (cytosol)
   Genes: GLYMA.01G003200 or GLYMA.07G128800

2030. UDPACYLGLCNACDEACETYL-RXN (UDPACYLGLCNACDEACETYL_RXN_c)
   H2O + UDP-3-O-[(3R)-3-hydroxymyristoyl]-N-acetyl-alpha;-D-glucosamine -> Acetate + UDP-3-O-(3-hydroxymyristoyl)-alpha;-D-glucosamine  (cytosol)
   Genes: GLYMA.02G085100

2031. UDPHYDROXYMYRGLUCOSAMNACETYLTRANS-RXN (UDPHYDROXYMYRGLUCOSAMNACETYLTRANS_RXN_c)
   UDP-3-O-(3-hydroxymyristoyl)-alpha;-D-glucosamine + an (3R)-3-hydroxymyristoyl-[acp] -> H+ + a holo-[acyl-carrier protein] + UDP-2,3-bis[O-(3R)-3-hydroxymyristoyl]-alpha;-D-glucosamine  (cytosol)
   Genes: GLYMA.11G002900 or GLYMA.01G240700

2032. LIPIDADISACCHARIDESYNTH-RXN (LIPIDADISACCHARIDESYNTH_RXN_c)
   UDP-2,3-bis[O-(3R)-3-hydroxymyristoyl]-alpha;-D-glucosamine + 2,3-bis[(3R)-3-hydroxymyristoyl]-alpha;-D-glucosaminyl 1-phosphate -> H+ + UDP + lipid A disaccharide  (cytosol)
   Genes: GLYMA.02G100600

2033. TETRAACYLDISACC4KIN-RXN (TETRAACYLDISACC4KIN_RXN_c)
   ATP + lipid A disaccharide -> H+ + ADP + lipid IVA  (cytosol)
   Genes: GLYMA.08G318300 or GLYMA.18G095300

2034. LIPIDXSYNTHESIS-RXN (LIPIDXSYNTHESIS_RXN_c)
   H2O + UDP-2,3-bis[O-(3R)-3-hydroxymyristoyl]-alpha;-D-glucosamine -> 2 H+ + 2,3-bis[(3R)-3-hydroxymyristoyl]-alpha;-D-glucosaminyl 1-phosphate + UMP  (cytosol)

2035. RXN-12196 (RXN_12196_c)
   H2O + UTP -> H+ + phosphate + UDP  (cytosol)
   Genes: GLYMA.02G107700 or GLYMA.01G154700 or GLYMA.01G047100 or GLYMA.11G089700 or GLYMA.01G158800

2036. RXN-12199 (RXN_12199_c)
   2 H2O + UTP -> 2 H+ + 2 phosphate + UMP  (cytosol)
   Genes: GLYMA.02G107700 or GLYMA.01G154700 or GLYMA.01G047100 or GLYMA.11G089700

2037. UDP-N-acetylgalactosamine diphosphorylase (RXN_13760_c)
   H+ + UTP + N-acetyl-alpha;-D-galactosamine 1-phosphate -> diphosphate + UDP-N-acetyl-alpha;-D-galactosamine  (cytosol)
   Genes: GLYMA.08G086700 or GLYMA.05G132100

2038. RXN-14100 (RXN_14100_c)
   UTP + 2'-deoxycytidine -> H+ + UDP + dCMP  (cytosol)

2039. RXN-14139 (RXN_14139_c)
   H2O + UTP -> H+ + diphosphate + UMP  (cytosol)

2040. RXN-14325 (RXN_14325_c)
   ATP + UTP + ammonium -> 2 H+ + phosphate + ADP + CTP  (cytosol)

2041. RXN-3 (RXN_3_c)
   H+ + UTP + alpha;-D-galacturonate 1-phosphate -> diphosphate + UDP-alpha;-D-galacturonate  (cytosol)

2042. RXN-11524 (RXN_11524_c)
   H2O + petiveriin -> pyruvate + ammonium + phenylmethanesulfenate  (cytosol)
   Genes: GLYMA.01G009200 or GLYMA.04G085700 or GLYMA.14G062400 or GLYMA.06G087200 or GLYMA.19G097600 or GLYMA.06G087300 or GLYMA.14G145400

2043. RXN-11531 (RXN_11531_c)
   H+ + NADPH + oxygen + 3-epi-6-deoxocathasterone -> NADP+ + H2O + 6-deoxotyphasterol  (cytosol)
   Genes: GLYMA.02G104100 or GLYMA.02G104000 or GLYMA.02G051600 or GLYMA.11G073300 or GLYMA.08G193900 or GLYMA.04G030100 or GLYMA.01G170000 or GLYMA.07G010700

2044. RXN-4241 (RXN_4241_c)
   oxygen + 6-deoxotyphasterol -> H2O + typhasterol  (cytosol)
   Genes: GLYMA.13G052900 or GLYMA.19G033900 or GLYMA.08G250000 or GLYMA.18G272300

2045. RXN-11538 (RXN_11538_c)
   H+ + NADPH + oxygen + typhasterol -> NADP+ + H2O + 7-oxatyphasterol  (cytosol)
   Genes: GLYMA.18G272300 or GLYMA.08G250000 or GLYMA.19G033900 or GLYMA.13G052900

2046. RXN-11537 (RXN_11537_c)
   H+ + NADPH + oxygen + teasterone -> NADP+ + H2O + 7-oxateasterone  (cytosol)
   Genes: GLYMA.18G272300 or GLYMA.08G250000 or GLYMA.19G033900 or GLYMA.13G052900

2047. RXN-11539 (RXN_11539_c)
   7-oxateasterone -> 7-oxatyphasterol  (cytosol)

2048. carboxynorspermidine synthase (RXN_11565_c)
   NADP+ + H2O + carboxynorspermidine -> H+ + NADPH + propane-1,3-diamine + L-aspartate-semialdehyde  (cytosol)
   Genes: GLYMA.12G021500

2049. carboxyspermidine synthase (RXN_11566_c)
   NADP+ + H2O + carboxyspermidine -> H+ + NADPH + putrescine + L-aspartate-semialdehyde  (cytosol)
   Genes: GLYMA.12G021500

2050. RXN-11623 (RXN_11623_c)
   oxygen + H2O + S-(2E,6E)-farnesyl-L-cysteine -> hydrogen peroxide + L-cysteine + (2E,6E)-farnesal  (cytosol)
   Genes: GLYMA.06G155700

2051. FARNESOL-DEHYDROGENASE-RXN (FARNESOL_DEHYDROGENASE_RXN_c)
   H+ + NADPH + (2E,6E)-farnesal -> NADP+ + (2E,6E)-farnesol  (cytosol)

2052. RXN-12304 (RXN_12304_c)
   ATP + (2E,6E)-farnesol -> H+ + ADP + 2-trans,-6-trans-farnesyl monophosphate  (cytosol)
   Genes: GLYMA.18G059900

2053. farnesol dehydrogenase (NAD+) (RXN_13748_c)
   NAD + (2E,6E)-farnesol -> H+ + NADH + (2E,6E)-farnesal  (cytosol)
   Genes: GLYMA.06G038700

2054. RXN-11619 (RXN_11619_c)
   NAD + H2O + (2E,6E)-farnesal -> 2 H+ + NADH + (2-trans-6-trans)-farnesoate  (cytosol)

2055. 3-oxo-myristate decarboxylase (RXN_11669_c)
   H+ + 3-oxo-myristate -> CO2 + 2-tridecanone  (cytosol)
   Genes: GLYMA.07G117900 or GLYMA.07G118000 or GLYMA.11G059500 or GLYMA.01G182700 or GLYMA.11G059400 or GLYMA.01G181300

2056. RXN-11695 (RXN_11695_c)
   FAD -> AMP + riboflavin cyclic-4',5'-phosphate  (cytosol)
   Genes: GLYMA.07G107100 or GLYMA.09G170600

2057. RXN-11811 (RXN_11811_c)
   H+ + ammonia <-> ammonium  (cytosol)

2058. RXN-11832 (RXN_11832_c)
   ATP + CMP -> ADP + CDP  (cytosol)
   Genes: GLYMA.09G232300 or GLYMA.12G004200 or GLYMA.07G121000 or GLYMA.03G102700

2059. 4alpha;,14alpha;-dimethyl-5alpha;-cholesta-8,24-dien-3beta;-ol 14-demethylase (RXN_11881_c)
   2 H+ + 3 NADPH + 3 oxygen + 4alpha;,14alpha;-dimethyl-5alpha;-cholesta-8,24-dien-3beta;-ol -> 3 NADP+ + 4 H2O + Formate + 4alpha;-methyl-5alpha;-cholesta-8,14,24-trien-3beta;-ol  (cytosol)

2060. 5-epiaristolochene 1,3-dihydroxylase (RXN_11908_c)
   2 H+ + 2 NADPH + 2 oxygen + (+)-5-epi-aristolochene -> 2 NADP+ + 2 H2O + capsidiol  (cytosol)
   Genes: GLYMA.18G080100

2061. 3-deoxy-D-manno-octulosonate hydrolase (RXN_11916_c)
   H2O + (KDO)2-lipid A -> 3-deoxy-D-manno-octulosonate + KDO-lipid A  (cytosol)
   Genes: GLYMA.13G092900 or GLYMA.13G092800 or GLYMA.17G067600

2062. RXN_11956_c
   H+ + NADH + oxygen + CPD-12860_c -> NAD + H2O + CPD-12917_c  (cytosol)

2063. RXN_11957_c
   H+ + NADH + oxygen + CPD-12917_c -> NAD + 2 H2O + CPD-12927_c  (cytosol)

2064. RXN-12042 (RXN_12042_c)
   ATP + UDP-N-acetylmuramoyl-L-alanyl--D-glutamate + D-lysine -> H+ + phosphate + ADP + UDP-N-acetylmuramoyl-L-alanyl-gamma;-D-glutamyl-D-lysine  (cytosol)
   Genes: GLYMA.08G015200 or GLYMA.05G208600

2065. N,N-dihydroxy-L-tryptophan carboxy-lyase (RXN_12063_c)
   H+ + N,N-dihydroxy-L-tryptophan -> CO2 + H2O + E-indol-3-ylacetaldoxime  (cytosol)

2066. RXN-11413 (RXN_11413_c)
   H+ + NADPH + oxygen + E-indol-3-ylacetaldoxime -> NADP+ + 2 H2O + indole-3-acetonitrile oxide  (cytosol)
   Genes: GLYMA.03G030600 or GLYMA.03G030100 or GLYMA.03G030400 or GLYMA.03G031400 or GLYMA.03G030900 or GLYMA.18G100500 or GLYMA.17G255900 or GLYMA.U013700 or GLYMA.03G031000 or GLYMA.03G031200 or GLYMA.03G030300 or GLYMA.01G078300 or GLYMA.03G030800 or GLYMA.03G029900 or GLYMA.U013600 or GLYMA.04G189500

2067. indol-3-ylacetaldoxime isomerase (RXN_12064_c)
   E-indol-3-ylacetaldoxime <-> (Z)-indol-3-ylacetaldoxime  (cytosol)

2068. RXN-12070 (RXN_12070_c)
   H2O + (2Z,4E,7E)-2-hydroxy-6-oxonona-2,4,7-triene-1,9-dioate -> H+ + fumarate + (2Z)-2-hydroxypenta-2,4-dienoate  (cytosol)
   Genes: GLYMA.06G057200 or GLYMA.20G025700 or GLYMA.06G140200 or GLYMA.02G116200 or GLYMA.01G058400

2069. RXN-12085 (RXN_12085_c)
   NADP+ + cortisol -> H+ + NADPH + cortisone  (cytosol)
   Genes: GLYMA.05G203300 or GLYMA.05G203400 or GLYMA.01G227900 or GLYMA.08G010800 or GLYMA.05G203200 or GLYMA.11G015100

2070. RXN-12086 (RXN_12086_c)
   H2O + tributyrin -> H+ + butanoate + 1,2-dibutyrin  (cytosol)
   Genes: GLYMA.10G203300

2071. RXN-12087 (RXN_12087_c)
   H2O + vinylacetate -> Formate + allyl alcohol  (cytosol)
   Genes: GLYMA.10G203300

2072. ALLYL-ALCOHOL-DEHYDROGENASE-RXN (ALLYL_ALCOHOL_DEHYDROGENASE_RXN_c)
   NADP+ + allyl alcohol -> H+ + NADPH + acrolein  (cytosol)
   Genes: GLYMA.03G066800 or GLYMA.09G229500 or GLYMA.12G006800 or GLYMA.03G066600 or GLYMA.01G102500 or GLYMA.01G102900 or GLYMA.03G070100 or GLYMA.01G102600 or GLYMA.18G187600 or GLYMA.07G137200 or GLYMA.03G066700 or GLYMA.18G187900 or GLYMA.03G091300 or GLYMA.03G098900 or GLYMA.12G193400 or GLYMA.13G309100 or GLYMA.07G123200 or GLYMA.03G098800 or GLYMA.03G098500 or GLYMA.03G099000 or GLYMA.18G298200 or GLYMA.03G097600 or GLYMA.03G098600 or GLYMA.12G193500 or GLYMA.08G363900 or GLYMA.06G222500

2073. RXN-12281 (RXN_12281_c)
   H+ + NADPH + acrolein -> NADP+ + propanal  (cytosol)

2074. RXN-9561 (RXN_9561_c)
   propanal + norfuraneol -> H2O + (2E)-4-hydroxy-5-methyl-2-propylidene-3(2H)-furanone  (cytosol)

2075. RXN-9567 (RXN_9567_c)
   H+ + NADPH + (2E)-4-hydroxy-5-methyl-2-propylidene-3(2H)-furanone -> NADP+ + 4-hydroxy-5-methyl-2-propyl-3(2H)-furanone  (cytosol)
   Genes: GLYMA.19G008700 or GLYMA.19G008300 or GLYMA.19G008500 or GLYMA.19G008600 or GLYMA.16G073600

2076. 3-dehydroshikimate dehydrogenase (RXN_12131_c)
   NADP+ + 3-dehydroshikimate -> H+ + NADPH + 3,5-didehydroshikimate  (cytosol)
   Genes: GLYMA.08G264000 or GLYMA.01G082200 or GLYMA.20G230300

2077. RXN-12132 (RXN_12132_c)
   3,5-didehydroshikimate -> gallate  (cytosol)

2078. RXN-12140 (RXN_12140_c)
   H2O + (9Z,12Z)-15,16-epoxyoctadeca-9,12-dienoate -> (9Z,12Z)-15,16-dihydroxyoctadeca-9,12-dienoate  (cytosol)

2079. RXN-12141 (RXN_12141_c)
   H2O + (12Z,15Z)-9,10-epoxyoctadeca-12,15-dienoate -> (12Z,15Z)-9,10-dihydroxyoctadeca-12,15-dienoate  (cytosol)

2080. RXN-12142 (RXN_12142_c)
   H2O + (9Z,15Z)-12,13-epoxy-octadeca-9,15-dienoate -> (9Z,15Z)-12,13-dihydroxyoctadeca-9,15-dienoate  (cytosol)

2081. behenate omega;-hydroxylase (RXN_12155_c)
   H+ + NADPH + oxygen + behenate -> NADP+ + H2O + 22-hydroxydocosanoate  (cytosol)
   Genes: GLYMA.19G003500 or GLYMA.11G100100 or GLYMA.09G282700 or GLYMA.20G002700

2082. RXN-12156 (RXN_12156_c)
   NADP+ + 22-hydroxydocosanoate -> H+ + NADPH + 22-oxo-docosanoate  (cytosol)

2083. RXN-12157 (RXN_12157_c)
   NADP+ + H2O + 22-oxo-docosanoate -> 2 H+ + NADPH + docosanedioate  (cytosol)

2084. RXN-12197 (RXN_12197_c)
   H2O + UDP -> H+ + phosphate + UMP  (cytosol)
   Genes: GLYMA.02G107700 or GLYMA.01G154700 or GLYMA.01G047100 or GLYMA.11G089700

2085. RXN-12292 (RXN_12292_c)
   H+ + NADPH + (cis)-crotonaldehyde -> NADP+ + butanal  (cytosol)

2086. RXN-12295 (RXN_12295_c)
   H+ + NADPH + 1-penten-3-one -> NADP+ + 1-pentan-3-one  (cytosol)

2087. RXN-12296 (RXN_12296_c)
   H+ + NADPH + trans-4-hexen-3-one -> NADP+ + hexan-3-one  (cytosol)

2088. RXN-12297 (RXN_12297_c)
   H+ + NADPH + trans-2-pentenal -> NADP+ + trans-2-pentenol  (cytosol)
   Genes: GLYMA.03G241400 or GLYMA.01G102900 or GLYMA.10G155300 or GLYMA.20G233000 or GLYMA.19G238900 or GLYMA.03G238800

2089. RXN-12325 (RXN_12325_c)
   ATP + geranylgeraniol -> H+ + ADP + all-trans-geranyl-geranyl monophosphate  (cytosol)
   Genes: GLYMA.18G059900

2090. RXN-12428 (RXN_12428_c)
   H2O + neo-lambda;-carrahexaose -> neo-lambda;-carratetraose + neo-lambda;-carrabiose  (cytosol)
   Genes: GLYMA.03G076900 or GLYMA.01G111300

2091. RXN-12430 (RXN_12430_c)
   H2O + 1-palmitoyl-2-linoleoyl-phosphatidylcholine -> H+ + palmitate + 1-18:2-lysophosphatidylcholine  (cytosol)
   Genes: GLYMA.15G081400 or GLYMA.13G231100 or GLYMA.12G129200 or GLYMA.07G204800

2092. RXN-12451 (RXN_12451_c)
   H+ + NADPH + (+)-pinoresinol -> NADP+ + (-)-lariciresinol  (cytosol)
   Genes: GLYMA.09G211500 or GLYMA.16G103900

2093. (-)-lariciresinol reductase (RXN_8684_c)
   H+ + NADPH + (-)-lariciresinol -> NADP+ + (+)-secoisolariciresinol  (cytosol)
   Genes: GLYMA.09G211500 or GLYMA.16G103900 or GLYMA.06G001000 or GLYMA.01G009500

2094. RXN-12567 (RXN_12567_c)
   (S)-3-hydroxyhexanoyl-CoA -> H2O + trans-hex-2-enoyl-CoA  (cytosol)
   Genes: GLYMA.17G034100 or GLYMA.07G239200 or GLYMA.01G088700

2095. 3-hydroxyhexanoyl-CoA dehydrogenase (RXN_12570_c)
   NAD + (S)-3-hydroxyhexanoyl-CoA -> H+ + NADH + 3-oxohexanoyl-CoA  (cytosol)

2096. RXN-12613 (RXN_12613_c)
   H2O + aminomethylpyrimidine -> ammonium + hydroxymethylpyrimidine  (cytosol)
   Genes: GLYMA.20G226700 or GLYMA.10G164300

2097. RXN-12642 (RXN_12642_c)
   NADP+ + sphinganine (C20) -> H+ + NADPH + 3-dehydrosphinganine (C20)  (cytosol)
   Genes: GLYMA.13G207200 or GLYMA.15G105400

2098. RXN-12645 (RXN_12645_c)
   NADP+ + L-threo-sphinganine -> H+ + NADPH + 3-dehydrosphinganine  (cytosol)
   Genes: GLYMA.13G207200 or GLYMA.15G105400

2099. RXN-12673 (RXN_12673_c)
   H+ + NADPH + perakine -> NADP+ + raucaffrinoline  (cytosol)
   Genes: GLYMA.10G243700 or GLYMA.06G260200 or GLYMA.10G161700 or GLYMA.08G259500 or GLYMA.06G260300 or GLYMA.03G248700 or GLYMA.03G248400 or GLYMA.03G248500 or GLYMA.19G244200 or GLYMA.03G248600 or GLYMA.19G098800 or GLYMA.03G246700 or GLYMA.10G243600 or GLYMA.10G109700 or GLYMA.19G098700 or GLYMA.16G119300 or GLYMA.19G255400 or GLYMA.16G082100 or GLYMA.12G141600

2100. 30-hydroxy-beta;-amyrin 11-hydroxylase (RXN_12683_c)
   H+ + NADPH + oxygen + 30-hydroxy-beta;-amyrin -> NADP+ + H2O + 11alpha;,30-dihydroxy-beta;-amyrin  (cytosol)
   Genes: GLYMA.01G199800

2101. 11alpha;,30-dihydroxy-beta;-amyrin dehydrogenase (RXN_13491_c)
   H+ + NADPH + oxygen + 11alpha;,30-dihydroxy-beta;-amyrin -> NADP+ + 2 H2O + 30-hydroxy-11-oxo-beta;-amyrin  (cytosol)
   Genes: GLYMA.13G261700 or GLYMA.15G243300 or GLYMA.15G244300 or GLYMA.13G262000 or GLYMA.15G245100 or GLYMA.06G227400 or GLYMA.08G238100 or GLYMA.06G227300 or GLYMA.06G238500 or GLYMA.13G277100 or GLYMA.13G262100 or GLYMA.15G245300 or GLYMA.15G244200 or GLYMA.09G102200

2102. RXN-12686 (RXN_12686_c)
   H2O + pheophytin b -> H+ + pheophorbide b + phytol  (cytosol)
   Genes: GLYMA.09G226000 or GLYMA.12G010600 or GLYMA.10G135400 or GLYMA.09G230500 or GLYMA.20G214000 or GLYMA.U018300 or GLYMA.02G055200 or GLYMA.16G138000 or GLYMA.18G000300

2103. phytol dehydrogenase (RXN66_478_c)
   NAD + phytol -> H+ + NADH + phytenal  (cytosol)

2104. phytenal dehydrogenase (RXN66_479_c)
   NAD + H2O + phytenal -> 2 H+ + NADH + phytenate  (cytosol)

2105. RXN-12718 (RXN_12718_c)
   H2O + (1E,2Z)-3-hydroxy-5,9,17-trioxo-4,5:9,10-disecoandrosta-1 (10),2-dien-4-oate -> H+ + 3-[(3aS,4S,7aS)-7a-methyl-1,5-dioxo-octahydro-1H-inden-4-yl]propanoate + (2Z,4Z)-2-hydroxyhexa-2,4-dienoate  (cytosol)
   Genes: GLYMA.20G217600 or GLYMA.10G111700 or GLYMA.11G209300 or GLYMA.03G194800 or GLYMA.04G056700

2106. RXN-12753 (RXN_12753_c)
   NADH + H2O -> (S)-NADHX  (cytosol)

2107. NADH-forming) (4_2_1_93_RXN_c)
   ATP + (S)-NADHX -> H+ + NADH + phosphate + ADP  (cytosol)
   Genes: GLYMA.17G016200 or GLYMA.07G257800

2108. NAD(P)H-hydrate epimerase (RXN_12752_c)
   (R)-NADHX <-> (S)-NADHX  (cytosol)
   Genes: GLYMA.04G093600 or GLYMA.06G095500

2109. RXN-12754 (RXN_12754_c)
   NADH + H2O -> (R)-NADHX  (cytosol)

2110. RXN-12799 (RXN_12799_c)
   H+ + NADPH + oxygen + abieta-7,13-dien-18-ol -> NADP+ + 2 H2O + abieta-7,13-diene-18-al  (cytosol)
   Genes: GLYMA.01G047300 or GLYMA.20G050000 or GLYMA.03G021500 or GLYMA.12G154100 or GLYMA.06G241200 or GLYMA.01G122300 or GLYMA.07G083400 or GLYMA.08G140500 or GLYMA.09G186400 or GLYMA.20G152300 or GLYMA.07G083200 or GLYMA.05G182800 or GLYMA.03G020400 or GLYMA.08G140600 or GLYMA.09G160900 or GLYMA.07G083300 or GLYMA.16G133800 or GLYMA.16G210300 or GLYMA.07G089700 or GLYMA.03G021600

2111. RXN-8510 (RXN_8510_c)
   NADPH + oxygen + abieta-7,13-diene-18-al -> NADP+ + H2O + abieta-7,13-diene-18-oate  (cytosol)
   Genes: GLYMA.09G160900 or GLYMA.16G210300 or GLYMA.01G047300 or GLYMA.01G122300

2112. RXN-12884 (RXN_12884_c)
   H+ + NADPH + oxygen + ent-cassa-12,15-diene -> NADP+ + H2O + ent-11beta;-hydroxycassa-12,15-diene  (cytosol)

2113. RXN-12893 (RXN_12893_c)
   3 H+ + hydrogen carbonate + cyanate -> 2 CO2 + ammonium  (cytosol)
   Genes: GLYMA.10G005200

2114. RXN-12894 (RXN_12894_c)
   H+ + H2O + (Z)-3-ureidoacrylate peracid -> CO2 + ammonium + (Z)-3-peroxyaminoacrylate  (cytosol)
   Genes: GLYMA.07G018600 or GLYMA.08G203800

2115. RXN-12895 (RXN_12895_c)
   H+ + H2O + (Z)-2-methylureidoacrylate peracid -> CO2 + ammonium + (Z)-2-methyl-peroxyaminoacrylate  (cytosol)
   Genes: GLYMA.07G018600 or GLYMA.08G203800

2116. peroxyureidoacrylate/ureidoacrylate amidohydrolase (RXN_12896_c)
   H2O + (Z)-2-methylureidoacrylate peracid -> H+ + carbamate + (Z)-2-methyl-peroxyaminoacrylate  (cytosol)
   Genes: GLYMA.07G018600 or GLYMA.08G203800

2117. RXN-12898 (RXN_12898_c)
   NADP+ + (S)-benzoin -> H+ + NADPH + benzil  (cytosol)
   Genes: GLYMA.15G135500 or GLYMA.09G029700

2118. dTDP-4-oxo-2,6-dideoxy-D-glucose 4-ketoreductase (dTDP-D-oliose producing) (RXN_12930_c)
   NADP+ + dTDP-D-oliose -> H+ + NADPH + dTDP-4-oxo-2,6-dideoxy-alpha;-D-glucose  (cytosol)
   Genes: GLYMA.18G042600

2119. dTDP-3,4-diketo-2,6-dideoxy-D-glucose 3-ketoreductase (RXN_12405_NADP_c)
   NADP+ + dTDP-4-oxo-2,6-dideoxy-alpha;-D-glucose -> 2 H+ + NADPH + dTDP-(2R,6S)-6-hydroxy-2-methyl-3-oxo-3,6-dihydro-2H-pyran-4-olate  (cytosol)
   Genes: GLYMA.11G214100 or GLYMA.20G172400

2120. RXN-12943 (RXN_12943_c)
   H+ + dTDP-(2R,6S)-6-hydroxy-2-methyl-3-oxo-3,6-dihydro-2H-pyran-4-olate -> dTDP-3,4-didehydro-2,6-dideoxy-alpha;-D-glucose  (cytosol)

2121. RXN-15234 (RXN_15234_c)
   dTDP-3,4-didehydro-2,6-dideoxy-alpha;-D-glucose -> H+ + dTDP + maltol  (cytosol)

2122. DTDPKIN-RXN (DTDPKIN_RXN_c)
   ATP + dTDP <-> ADP + TTP  (cytosol)
   Genes: GLYMA.07G115900 or GLYMA.03G109500

2123. RXN-14200 (RXN_14200_c)
   2 H2O + TTP -> 2 H+ + 2 phosphate + dTMP  (cytosol)

2124. DTMPKI-RXN (DTMPKI_RXN_c)
   ATP + dTMP <-> ADP + dTDP  (cytosol)
   Genes: GLYMA.13G277200

2125. RXN-14213 (RXN_14213_c)
   H2O + dTDP -> H+ + phosphate + dTMP  (cytosol)

2126. RXN0-5107 (RXN0_5107_c)
   H2O + TTP -> H+ + diphosphate + dTMP  (cytosol)

2127. THYMIDINE-TRIPHOSPHATASE-RXN (THYMIDINE_TRIPHOSPHATASE_RXN_c)
   H2O + TTP -> H+ + phosphate + dTDP  (cytosol)

2128. dTDP-3,4-diketo-2,6-dideoxy-D-glucose 3-ketoreductase (RXN_12405_NAD_c)
   NAD + dTDP-4-oxo-2,6-dideoxy-alpha;-D-glucose -> 2 H+ + NADH + dTDP-(2R,6S)-6-hydroxy-2-methyl-3-oxo-3,6-dihydro-2H-pyran-4-olate  (cytosol)
   Genes: GLYMA.11G214100 or GLYMA.20G172400

2129. dTDP-(2R,6S)-6-hydroxy-2-methyl-3-oxo-3,6-dihydro-2H-pyran-4-olate 3-ketoreductase (dTDP-4-dehydro-2,6-dideoxy-alpha;-D-allose-forming) (RXN_12940_NADP_c)
   NADP+ + dTDP-4-dehydro-2,6-dideoxy-alpha;-D-allose -> 2 H+ + NADPH + dTDP-(2R,6S)-6-hydroxy-2-methyl-3-oxo-3,6-dihydro-2H-pyran-4-olate  (cytosol)
   Genes: GLYMA.05G165200 or GLYMA.08G122600 or GLYMA.02G005200

2130. dTDP-(2R,6S)-6-hydroxy-2-methyl-3-oxo-3,6-dihydro-2H-pyran-4-olate 3-ketoreductase (dTDP-4-dehydro-2,6-dideoxy-alpha;-D-allose-forming) (RXN_12940_NAD_c)
   NAD + dTDP-4-dehydro-2,6-dideoxy-alpha;-D-allose -> 2 H+ + NADH + dTDP-(2R,6S)-6-hydroxy-2-methyl-3-oxo-3,6-dihydro-2H-pyran-4-olate  (cytosol)
   Genes: GLYMA.05G165200 or GLYMA.08G122600 or GLYMA.02G005200

2131. RXN-13008 (RXN_13008_c)
   NADP+ + 3R-hydroxy-docosapentaenoyl [acp] -> H+ + NADPH + a 3-oxo-docosapentaenoyl [acp]  (cytosol)

2132. 2-oxoglutaramate amidase (RXN_13072_c)
   H2O + 2-oxoglutaramate -> 2-oxoglutarate + ammonium  (cytosol)

2133. RXN-13077 (RXN_13077_c)
   H+ + H2O + N-methylmyosmine -> pseudooxynicotine  (cytosol)

2134. RXN-13142 (RXN_13142_c)
   (R)-NADPHX <-> (S)-NADPHX  (cytosol)
   Genes: GLYMA.04G093600 or GLYMA.06G095500

2135. RXN-13139 (RXN_13139_c)
   ATP + (S)-NADPHX -> H+ + NADPH + phosphate + ADP  (cytosol)
   Genes: GLYMA.17G016200 or GLYMA.07G257800

2136. 2,2'-dihydroxybiphenyl-3-monooxygenase (RXN_13150_c)
   H+ + NADH + oxygen + 2,2'-dihydroxybiphenyl -> NAD + H2O + 2,2',3-trihydroxybiphenyl  (cytosol)
   Genes: GLYMA.11G248400 or GLYMA.18G008800

2137. trihydroybiphenyl 3'-monooxygenase (RXN_13169_c)
   H+ + NADH + oxygen + 2,2',3-trihydroxybiphenyl -> NAD + H2O + 2,2',3,3'-tetrahydroxybiphenyl  (cytosol)
   Genes: GLYMA.11G248400 or GLYMA.18G008800

2138. 2-propylphenol-3-monooxygenase (RXN_13151_c)
   H+ + NADH + oxygen + 2-propylphenol -> NAD + H2O + 3-propylcatechol  (cytosol)
   Genes: GLYMA.11G248400 or GLYMA.18G008800

2139. 2-isopropylphenol-3-monooxygenase (RXN_13152_c)
   H+ + NADH + oxygen + 2-isopropylphenol -> NAD + H2O + 3-isopropylcatechol  (cytosol)
   Genes: GLYMA.11G248400 or GLYMA.18G008800

2140. RXN-13158 (RXN_13158_c)
   NAD + (2R,3S)-3-isopropylmalate -> NADH + CO2 + 4-methyl-2-oxopentanoate  (cytosol)
   Genes: GLYMA.15G005400 or GLYMA.13G367900 or GLYMA.11G079000

2141. RXN-13163 (RXN_13163_c)
   (2R,3S)-3-isopropylmalate <-> (2S)-2-isopropylmalate  (cytosol)
   Genes: GLYMA.07G032200 or GLYMA.08G210500 or GLYMA.12G176600 or GLYMA.14G217300 or GLYMA.17G256100 or GLYMA.20G199600 or GLYMA.16G057900

2142. RXN-13188 (RXN_13188_NADP_c)
   2 H+ + 3 NADPH + 3 oxygen + 4,4-dimethyl-5alpha;-cholest-7-en-3beta;-ol -> 3 NADP+ + 3beta-hydroxy-4beta-methyl-5alpha-cholest-7-ene-4alpha-carboxylate + 4 H2O  (cytosol)
   Genes: GLYMA.02G030900 or GLYMA.01G035200 or GLYMA.01G035100 or GLYMA.09G269200 or GLYMA.05G053300 or GLYMA.05G069500 or GLYMA.17G135800

2143. RXN-13188 (RXN_13188_NAD_c)
   2 H+ + 3 NADH + 3 oxygen + 4,4-dimethyl-5alpha;-cholest-7-en-3beta;-ol -> 3 NAD + 3beta-hydroxy-4beta-methyl-5alpha-cholest-7-ene-4alpha-carboxylate + 4 H2O  (cytosol)
   Genes: GLYMA.02G030900 or GLYMA.01G035200 or GLYMA.01G035100 or GLYMA.09G269200 or GLYMA.05G053300 or GLYMA.05G069500 or GLYMA.17G135800

2144. RXN-13191 (RXN_13191_c)
   2 H+ + 3 NADPH + 3 oxygen + magnesium-protoporphyrin IX 13-monomethyl ester -> 3 NADP+ + 5 H2O + 2,4-divinyl protochlorophyllide a  (cytosol)
   Genes: GLYMA.18G049400 or GLYMA.11G201500 or GLYMA.19G123800 or GLYMA.03G119500

2145. RXN-13197 (RXN_13197_c)
   2 ATP + D-myo-inositol (1,4,5)-trisphosphate -> 2 H+ + 2 ADP + D-myo-inositol 1,3,4,5,6-pentakisphosphate  (cytosol)
   Genes: GLYMA.12G240900

2146. propanol dehydrogenase (RXN_13198_c)
   NAD + n-propanol -> H+ + NADH + propanal  (cytosol)

2147. carbamoyl-phosphate synthase (RXN_13202_c)
   2 ATP + ammonium + hydrogen carbonate -> 2 H+ + phosphate + 2 ADP + carbamoyl-phosphate  (cytosol)
   Genes: GLYMA.13G328600 or GLYMA.15G045100 or GLYMA.16G089200 or GLYMA.20G057200 or GLYMA.04G171000 or GLYMA.05G188500 or GLYMA.06G150000 or GLYMA.04G216000 or GLYMA.20G148800

2148. RXN-1321 (RXN_1321_c)
   oxygen + Alpha-linolenate -> 13(S)-HPOTE  (cytosol)
   Genes: GLYMA.08G189100 or GLYMA.13G075900 or GLYMA.20G053700 or GLYMA.07G034800 or GLYMA.13G030300 or GLYMA.13G347600 or GLYMA.20G054100 or GLYMA.07G039900 or GLYMA.19G263300 or GLYMA.20G054000 or GLYMA.11G130200 or GLYMA.16G008700 or GLYMA.07G034900 or GLYMA.12G054700 or GLYMA.13G239000 or GLYMA.15G074300 or GLYMA.08G102900 or GLYMA.07G196800 or GLYMA.11G197500 or GLYMA.U039300 or GLYMA.03G264300 or GLYMA.11G130300

2149. RXN-1345 (RXN_1345_c)
   13(S)-HPOTE -> (9Z)-12-oxo-dodec-9-enoate + cis-3-hexenal  (cytosol)
   Genes: GLYMA.12G191400

2150. RXN-1349 (RXN_1349_c)
   (9Z)-12-oxo-dodec-9-enoate -> traumatin  (cytosol)

2151. RXN-12300 (RXN_12300_c)
   H+ + NADPH + cis-3-hexenal -> NADP+ + (3Z)-hex-3-en-ol  (cytosol)
   Genes: GLYMA.03G241400 or GLYMA.10G155300 or GLYMA.20G233000 or GLYMA.16G042000 or GLYMA.07G258200 or GLYMA.19G238900 or GLYMA.03G238800 or GLYMA.03G238900

2152. RXN-1346 (RXN_1346_c)
   cis-3-hexenal <-> trans-2-hexenal  (cytosol)

2153. RXN-12299 (RXN_12299_c)
   H+ + NADPH + trans-2-hexenal -> NADP+ + trans-2-hexenol  (cytosol)
   Genes: GLYMA.03G241400 or GLYMA.01G102900 or GLYMA.10G155300 or GLYMA.20G233000 or GLYMA.19G238900 or GLYMA.03G238800

2154. RXN-1347 (RXN_1347_c)
   H+ + NADH + cis-3-hexenal -> NAD + (3Z)-hex-3-en-ol  (cytosol)

2155. RXN1F-19 (RXN1F_19_c)
   13(S)-HPOTE -> H2O + 12,13(S)-epoxylinolenate  (cytosol)
   Genes: GLYMA.14G078600 or GLYMA.17G246500 or GLYMA.04G035000 or GLYMA.09G114800

2156. ALLENE-OXIDE-CYCLASE-RXN (ALLENE_OXIDE_CYCLASE_RXN_c)
   12,13(S)-epoxylinolenate <-> 12-oxo-cis-10,15-phytodienoate  (cytosol)
   Genes: GLYMA.02G099200 or GLYMA.01G086900 or GLYMA.08G256600 or GLYMA.18G280900 or GLYMA.13G047300 or GLYMA.19G044900

2157. 12-OXOPHYTODIENOATE-REDUCTASE-RXN (12_OXOPHYTODIENOATE_REDUCTASE_RXN_c)
   H+ + NADPH + 12-oxo-cis-10,15-phytodienoate -> NADP+ + 3-oxo-2-(cis-2'-pentenyl)-cyclopentane-1-octanoate  (cytosol)
   Genes: GLYMA.06G017000 or GLYMA.17G261900 or GLYMA.13G109800 or GLYMA.11G007600 or GLYMA.13G109700 or GLYMA.17G209900 or GLYMA.14G223600 or GLYMA.13G186200 or GLYMA.17G049900 or GLYMA.04G184800 or GLYMA.06G016900 or GLYMA.01G235600 or GLYMA.15G223900 or GLYMA.19G057500 or GLYMA.17G050000

2158. RXN-10695 (RXN_10695_c)
   CoA + 3-oxo-2-(cis-2'-pentenyl)-cyclopentane-1-octanoate + ATP -> diphosphate + AMP + OPC8-CoA  (cytosol)
   Genes: GLYMA.05G075200 or GLYMA.09G087100 or GLYMA.10G197800 or GLYMA.05G075100 or GLYMA.11G194500 or GLYMA.12G079600 or GLYMA.09G211100 or GLYMA.20G192100 or GLYMA.06G171900 or GLYMA.04G156600 or GLYMA.01G010000 or GLYMA.14G223200 or GLYMA.20G192000 or GLYMA.10G197900 or GLYMA.19G076100 or GLYMA.19G075800 or GLYMA.04G194200

2159. RXN-10696 (RXN_10696_c)
   oxygen + OPC8-CoA -> hydrogen peroxide + OPC8-trans-2-enoyl-CoA  (cytosol)
   Genes: GLYMA.17G144000 or GLYMA.11G035200 or GLYMA.05G062200 or GLYMA.14G125300 or GLYMA.01G207500

2160. RXN-10697 (RXN_10697_c)
   H2O + OPC8-trans-2-enoyl-CoA -> OPC8-3-hydroxyacyl-CoA  (cytosol)
   Genes: GLYMA.09G191700 or GLYMA.07G085200

2161. RXN-10698 (RXN_10698_c)
   NAD + OPC8-3-hydroxyacyl-CoA -> H+ + NADH + OPC8-3-ketoacyl-CoA  (cytosol)
   Genes: GLYMA.09G191700 or GLYMA.07G085200

2162. RXN-10699 (RXN_10699_c)
   CoA + OPC8-3-ketoacyl-CoA -> acetyl-CoA + OPC6-CoA  (cytosol)
   Genes: GLYMA.20G077000 or GLYMA.10G124700

2163. RXN-10706 (RXN_10706_c)
   oxygen + OPC6-CoA -> hydrogen peroxide + OPC6-trans-2-enoyl-CoA  (cytosol)
   Genes: GLYMA.17G144000 or GLYMA.11G035200 or GLYMA.05G062200 or GLYMA.14G125300 or GLYMA.01G207500

2164. RXN-10704 (RXN_10704_c)
   H2O + OPC6-trans-2-enoyl-CoA -> OPC6-3-hydroxyacyl-CoA  (cytosol)
   Genes: GLYMA.09G191700 or GLYMA.07G085200

2165. RXN-10702 (RXN_10702_c)
   NAD + OPC6-3-hydroxyacyl-CoA -> H+ + NADH + OPC6-3-ketoacyl-CoA  (cytosol)
   Genes: GLYMA.09G191700 or GLYMA.07G085200

2166. RXN-10700 (RXN_10700_c)
   CoA + OPC6-3-ketoacyl-CoA -> acetyl-CoA + OPC4-CoA  (cytosol)
   Genes: GLYMA.20G077000 or GLYMA.10G124700

2167. RXN-10707 (RXN_10707_c)
   oxygen + OPC4-CoA -> hydrogen peroxide + OPC4-trans-2-enoyl-CoA  (cytosol)
   Genes: GLYMA.17G144000 or GLYMA.11G035200 or GLYMA.05G062200 or GLYMA.14G125300 or GLYMA.01G207500

2168. RXN-10705 (RXN_10705_c)
   H2O + OPC4-trans-2-enoyl-CoA -> OPC4-3-hydroxyacyl-CoA  (cytosol)
   Genes: GLYMA.09G191700 or GLYMA.07G085200

2169. RXN-10703 (RXN_10703_c)
   NAD + OPC4-3-hydroxyacyl-CoA -> H+ + NADH + OPC4-3-ketoacyl-CoA  (cytosol)
   Genes: GLYMA.09G191700 or GLYMA.07G085200

2170. RXN-10701 (RXN_10701_c)
   CoA + OPC4-3-ketoacyl-CoA -> acetyl-CoA + jasmonoyl-CoA  (cytosol)
   Genes: GLYMA.20G077000 or GLYMA.10G124700

2171. RXN-10708 (RXN_10708_c)
   H2O + jasmonoyl-CoA -> H+ + CoA + (+)-7-iso-jasmonate  (cytosol)

2172. RXN-745 (RXN_745_c)
   (+)-7-iso-jasmonate -> (-)-jasmonate  (cytosol)

2173. RXN-10435 (RXN_10435_c)
   L-Isoleucine + ATP + (-)-jasmonate -> H+ + diphosphate + AMP + (-)-jasmonoyl-L-isoleucine  (cytosol)
   Genes: GLYMA.06G115100 or GLYMA.04G247600 or GLYMA.08G197300 or GLYMA.08G196900 or GLYMA.18G132000 or GLYMA.08G292000 or GLYMA.15G022300 or GLYMA.08G196800 or GLYMA.07G013100 or GLYMA.08G197200 or GLYMA.08G197100 or GLYMA.13G352400 or GLYMA.07G013300 or GLYMA.08G197000 or GLYMA.07G013200

2174. RXN-10454 (RXN_10454_c)
   (-)-jasmonoyl-L-isoleucine -> (+)-7-iso-jasmonoyl-L-isoleucine  (cytosol)

2175. RXN-12421 (RXN_12421_c)
   H+ + NADPH + oxygen + (+)-7-iso-jasmonoyl-L-isoleucine -> NADP+ + H2O + (3R, 7S)-12-hydroxy-jasmonoyl-L-isoleucine  (cytosol)
   Genes: GLYMA.19G162100 or GLYMA.03G122300 or GLYMA.19G090800 or GLYMA.03G160300 or GLYMA.01G112400 or GLYMA.13G120500 or GLYMA.03G160100 or GLYMA.03G077600 or GLYMA.16G057100 or GLYMA.03G077800 or GLYMA.03G160200

2176. RXN1F-28 (RXN1F_28_c)
   S-adenosyl-L-methionine + (-)-jasmonate -> S-adenosyl-L-homocysteine + methyl jasmonate  (cytosol)
   Genes: GLYMA.17G252700 or GLYMA.14G072300

2177. 15-tetracosenoate-mdash;CoA ligase (RXN_13290_c)
   CoA + ATP + (15Z)-tetracosenoate -> diphosphate + AMP + (Z)-15-tetracosenoyl-CoA  (cytosol)

2178. RXN-13323 (RXN_13323_c)
   2 2-cis,6-trans,10-trans-geranylgeranyl diphosphate -> 2 diphosphate + 15-cis-phytoene  (cytosol)
   Genes: GLYMA.18G000600 or GLYMA.02G283400 or GLYMA.11G256400 or GLYMA.14G209700 or GLYMA.02G240200 or GLYMA.08G306200 or GLYMA.18G111900 or GLYMA.18G121500 or GLYMA.14G031200

2179. RXN-13371 (RXN_13371_c)
   H2O + 2-oxo-3-(5-oxofuran-2-ylidene)propanoate -> H+ + maleylpyruvate  (cytosol)
   Genes: GLYMA.06G307800 or GLYMA.12G192200

2180. RXN-13397 (RXN_13397_c)
   2 H+ + 2 NADPH + 2 oxygen + (-)-vetispiradiene -> 2 NADP+ + 3 H2O + solavetivone  (cytosol)
   Genes: GLYMA.10G114600 or GLYMA.17G125200 or GLYMA.10G115900 or GLYMA.11G062600 or GLYMA.11G062500 or GLYMA.01G179400 or GLYMA.02G298600 or GLYMA.14G015100 or GLYMA.10G114700 or GLYMA.01G179700 or GLYMA.15G050300 or GLYMA.02G156000 or GLYMA.10G115400 or GLYMA.01G179500 or GLYMA.01G179600 or GLYMA.07G267000 or GLYMA.08G109900 or GLYMA.10G116000 or GLYMA.20G006700 or GLYMA.04G189700 or GLYMA.11G062800 or GLYMA.02G156100 or GLYMA.10G116200 or GLYMA.10G115200 or GLYMA.02G298700 or GLYMA.07G267100 or GLYMA.01G217000 or GLYMA.11G062700 or GLYMA.08G182100 or GLYMA.17G007200 or GLYMA.02G235300 or GLYMA.10G115500 or GLYMA.10G115300 or GLYMA.02G298800 or GLYMA.10G115700

2181. beta;-amyrin 30-monooxygenase (RXN_13489_c)
   NADP+ + H2O + 30-hydroxy-beta;-amyrin -> H+ + NADPH + oxygen + beta;-amyrin  (cytosol)
   Genes: GLYMA.13G261700 or GLYMA.15G243300 or GLYMA.15G244300 or GLYMA.13G262000 or GLYMA.15G245100 or GLYMA.06G227400 or GLYMA.08G238100 or GLYMA.06G227300 or GLYMA.06G238500 or GLYMA.13G277100 or GLYMA.13G262100 or GLYMA.15G245300 or GLYMA.15G244200 or GLYMA.09G102200

2182. alpha;-amyrin 28-monooxygenase (RXN_13500_c)
   H+ + NADPH + oxygen + alpha;-amyrin -> NADP+ + H2O + uvaol  (cytosol)
   Genes: GLYMA.05G170400 or GLYMA.05G166900 or GLYMA.08G026900 or GLYMA.08G243600 or GLYMA.05G220500 or GLYMA.08G128600